Purine and Pyrimidine Biosynthesis in Corynebacterium tuscaniense DNF00037
Subsystem of EMBL GEMs Corynebacterium tuscaniense DNF00037, a genome-scale metabolic model of Corynebacterium tuscaniense DNF00037. It holds 19 reactions and 19 genes.
The model file names no subsystems; reactions are grouped by the subsystem or pathway that their identifiers have in BiGG, VMH, KEGG or MetaCyc, so a group may be only a fragment of its pathway.

- L-Aspartate + GTP + IMP -> N6-(1,2-Dicarboxyethyl)-AMP + GDP + 2 H+ + Phosphate in the cytosol. Adenylosuccinate synthase (EC 6.3.4.4), encoded by WP_034662075.1.
- N6-(1,2-Dicarboxyethyl)-AMP <-> AMP + Fumarate in the cytosol. Adenylsuccinate lyase (EC 4.3.2.2), encoded by WP_034662245.1.
- (S)-2-[5-Amino-1-(5-phospho-D-ribosyl)imidazole-4-carboxamido]succinate <-> 5-Amino-1-(5-Phospho-D-ribosyl)imidazole-4-carboxamide + Fumarate in the cytosol. Adenylosuccinate lyase (EC 4.3.2.2), encoded by WP_034662245.1.
- 10-Formyltetrahydrofolate + 5-Amino-1-(5-Phospho-D-ribosyl)imidazole-4-carboxamide <-> 5-Formamido-1-(5-phospho-D-ribosyl)imidazole-4-carboxamide + 5,6,7,8-Tetrahydrofolate in the cytosol. Phosphoribosylaminoimidazolecarboxamide formyltransferase (EC 2.1.2.3), encoded by WP_034664020.1.
- H2O + IMP <-> 5-Formamido-1-(5-phospho-D-ribosyl)imidazole-4-carboxamide in the cytosol. IMP cyclohydrolase (EC 3.5.4.10), encoded by WP_034664020.1.
- 10-Formyltetrahydrofolate + N1-(5-Phospho-D-ribosyl)glycinamide <-> N2-Formyl-N1-(5-phospho-D-ribosyl)glycinamide + H+ + 5,6,7,8-Tetrahydrofolate in the cytosol. Phosphoribosylglycinamide formyltransferase (EC 2.1.2.2), encoded by WP_034664022.1.
- ATP + N2-Formyl-N1-(5-phospho-D-ribosyl)glycinamide + L-Glutamine + H2O -> ADP + 2-(Formamido)-N1-(5-phospho-D-ribosyl)acetamidine + L-Glutamate + H+ + Phosphate in the cytosol. Phosphoribosylformylglycinamidine synthase (EC 6.3.5.3), encoded by WP_034662754.1 or (WP_034662266.1 and WP_034662401.1).
- ATP + 2-(Formamido)-N1-(5-phospho-D-ribosyl)acetamidine -> ADP + 5-amino-1-(5-phospho-D-ribosyl)imidazole + 2 H+ + Phosphate in the cytosol. Phosphoribosylaminoimidazole synthase (EC 6.3.3.1), encoded by WP_034662273.1.
- L-Aspartate + Carbamoyl phosphate -> N-Carbamoyl-L-aspartate + H+ + Phosphate in the cytosol. Aspartate carbamoyltransferase (EC 2.1.3.2), encoded by WP_034663540.1.
- (S)-Dihydroorotate + H2O <-> N-Carbamoyl-L-aspartate + H+ in the cytosol. Dihydroorotase (EC 3.5.2.3), encoded by WP_034663544.1.
- (S)-Dihydroorotate + Ubiquinone-8 -> Orotate + Ubiquinol-8 in the cytosol. Dihydoorotic acid dehydrogenase (quinone8), encoded by WP_034663339.1.
- Orotidine 5'-phosphate + Diphosphate <-> Orotate + 5-Phospho-alpha-D-ribose 1-diphosphate in the cytosol. Orotate phosphoribosyltransferase (EC 2.4.2.10), encoded by WP_034662801.1.
- L-Glutamine + H2O + 5-Phospho-alpha-D-ribose 1-diphosphate -> L-Glutamate + Diphosphate + 5-Phospho-beta-D-ribosylamine in the cytosol. Glutamine phosphoribosyldiphosphate amidotransferase (EC 2.4.2.14), encoded by WP_034661769.1 or WP_084576425.1.
- ATP + Glycine + 5-Phospho-beta-D-ribosylamine <-> ADP + N1-(5-Phospho-D-ribosyl)glycinamide + H+ + Phosphate in the cytosol. Phosphoribosylglycinamide synthase (EC 6.3.4.13), encoded by WP_034662244.1.
- (S)-Dihydroorotate + Menaquinone 8 -> Menaquinol 8 + Orotate in the cytosol. Dihydroorotic acid (menaquinone-8), encoded by WP_034663339.1.
- H2O + IMP + NAD+ -> H+ + NADH + Xanthosine 5'-phosphate in the cytosol. IMP dehydrogenase (EC 1.1.1.205), encoded by WP_034664843.1.
- ATP + L-Glutamine + H2O + Xanthosine 5'-phosphate -> AMP + L-Glutamate + GMP + 2 H+ + Diphosphate in the cytosol. GMP synthase (EC 6.3.5.2), encoded by WP_084576710.1.
- H+ + Orotidine 5'-phosphate -> CO2 + UMP in the cytosol. Orotidine-5'-phosphate decarboxylase (EC 4.1.1.23), encoded by WP_052092715.1.
- 5-amino-1-(5-phospho-D-ribosyl)imidazole-4-carboxylate + L-Aspartate + ATP -> (S)-2-[5-Amino-1-(5-phospho-D-ribosyl)imidazole-4-carboxamido]succinate + ADP + H+ + Phosphate in the cytosol. Phosphoribosylaminoimidazolesuccinocarboxamide synthase (EC 6.3.2.6), encoded by WP_034662248.1.